One subsystem of Pantoea.dispersa_16_model (LanCong07/maize), a genome-scale metabolic model of Pantoea dispersa: 6 reactions and 1 gene.
The model file names no subsystems; reactions are grouped by the subsystem or pathway that their identifiers have in BiGG, VMH, KEGG or MetaCyc, so a group may be only a fragment of its pathway.

1. Nicotinic acid 6 Hydroxylase
   Nicotinate + 0.5 O2 => 6-Hydroxynicotinate  (cytosol)
   Genes: bin1_fa_15

2. 6 hydroxynicotinic acid monooxygenase, EC 1.14.13.114
   6-Hydroxynicotinate + 2 H+ + Nicotinamide adenine dinucleotide - reduced + O2 => CO2 + 2,5-Dihydroxypyridine + H2O + Nicotinamide adenine dinucleotide  (cytosol)

3. 2 5 dihydroxypyridine dioxygenase, EC 1.13.11.9
   2,5-Dihydroxypyridine + O2 => H+ + N-Formyl maleamic acid  (cytosol)

4. N Formyl maleate deformylase, EC 3.5.1.106
   H2O + N-Formyl maleamic acid => Formate + H+ + Maleamate  (cytosol)

5. Pyrazinamidase, EC 3.5.1.107
   H2O + Maleamate => Maleate + Ammonium  (cytosol)

6. Maleate cis trans isomerase, EC 5.2.1.1
   Maleate <=> Fumarate  (cytosol)

Subsystem: Aromatic Compounds Degradation, Nicotinic acid pathway